Fatty acid oxidation in Staphylococcus aureus subsp aureus 21282
Subsystem of AGORA2 Staphylococcus aureus subsp aureus 21282, a genome-scale metabolic model of Staphylococcus aureus subsp aureus 21282, version 2.01. It holds 9 reactions and 8 genes.

1. acetyl-CoA C-acyltransferase (butanoyl-CoA) (r), EC 2.3.1.16
   Acetyl-CoA + Butanoyl-CoA <-> 3-Oxohexanoyl-CoA + CoA  (cytosol)
   Genes: (SA21282_RS13530 or SA21282_RS14930 or SA21282_RS07240) or (SA21282_RS13530 or SA21282_RS07240)
   MetaNetX MNXR343

2. acetyl-CoA C-acyltransferase (hexanoyl-CoA) (r), EC 2.3.1.16
   Acetyl-CoA + Hexanoyl-CoA (n-C6:0CoA) <-> 3-Oxooctanoyl-CoA + CoA  (cytosol)
   Genes: SA21282_RS07240 or SA21282_RS14930 or SA21282_RS13530
   MetaNetX MNXR344

3. acetyl-CoA C-acyltransferase (octanoyl-CoA) (r), EC 2.3.1.16
   Acetyl-CoA + Octanoyl-CoA (n-C8:0CoA) <-> 3-Oxodecanoyl-CoA + CoA  (cytosol)
   Genes: SA21282_RS14930 or SA21282_RS13530 or SA21282_RS07240
   MetaNetX MNXR345

4. acetyl-CoA C-acyltransferase (decanoyl-CoA) (r), EC 2.3.1.16
   Acetyl-CoA + Decanoyl-CoA (n-C10:0CoA) <-> 3-Oxododecanoyl-CoA + CoA  (cytosol)
   Genes: SA21282_RS13530 or SA21282_RS14930 or SA21282_RS07240
   MetaNetX MNXR346

5. acetyl-CoA C-acyltransferase (dodecanoyl-CoA) (r), EC 2.3.1.16
   Acetyl-CoA + Dodecanoyl-CoA (n-C12:0CoA) <-> 3-Oxotetradecanoyl-CoA + CoA  (cytosol)
   Genes: SA21282_RS13530 or SA21282_RS14930 or SA21282_RS07240
   MetaNetX MNXR347

6. acetyl-CoA C-acyltransferase (tetradecanoyl-CoA) (r), EC 2.3.1.16
   Acetyl-CoA + Tetradecanoyl-CoA (n-C14:0CoA) <-> 3-oxopalmitoyl-CoA(4-) + CoA  (cytosol)
   Genes: SA21282_RS07240 or SA21282_RS13530 or SA21282_RS14930
   MetaNetX MNXR348

7. Acetyl Coenzyme A Carboxylase, EC 6.4.1.2
   Acetyl-CoA + ATP + Bicarbonate -> ADP + H+ + Malonyl-CoA + phosphate  (cytosol)
   Genes: SA21282_RS11215 or SA21282_RS11210
   Rhea 11311; KEGG R00742; MetaNetX MNXR95219

8. Malonyl Coenzyme A-Acp Transacylase, EC 2.3.1.85
   acyl carrier protein + Malonyl-CoA <-> CoA + Malonyl-[acyl-carrier protein]  (cytosol)
   Genes: SA21282_RS04370
   MetaNetX MNXR35619

9. Acetyl Coenzyme A Acp Transacylase, EC 2.3.1.38
   acyl carrier protein + Acetyl-CoA <-> Acetyl-ACP + CoA  (cytosol)
   Genes: SA21282_RS17525 and SA21282_RS17520
   MetaNetX MNXR35617

Genes: SA21282_RS13530, SA21282_RS14930, SA21282_RS07240, SA21282_RS11215, SA21282_RS11210, SA21282_RS17525, SA21282_RS17520, SA21282_RS04370